Nicotinate and nicotinamide metabolism in Levilactobacillus brevis
Subsystem of Lactobacillus brevis strain 15f (Tjmoutinho/Lactobacillus), a genome-scale metabolic model of Levilactobacillus brevis. It holds 12 reactions and 12 genes.
The model file names no subsystems; reactions are grouped by the subsystem or pathway that their identifiers have in BiGG, VMH, KEGG or MetaCyc, so a group may be only a fragment of its pathway.

reaction | equation | compartment | EC | gene rule | PMID
ATP:NAD+ 2'-phosphotransferase | ATP + NAD <-> NADP + ADP + H+ | cytosol | 2.7.1.23 | 1580__SBML_DOT9SBML_DOT__peg_._1573 | -
Nicotinate D-ribonucleotide phosphohydrolase | H2O + Nicotinate ribonucleotide -> Phosphate + Nicotinate D-ribonucleoside | cytosol | 3.1.3.5 | 1580__SBML_DOT9SBML_DOT__peg_._1438 or 1580__SBML_DOT9SBML_DOT__peg_._2427 | -
Nicotinate D-ribonucleoside:orthophosphate ribosyltransferase | Phosphate + Nicotinate D-ribonucleoside <-> H+ + Niacin + Ribose 1-phosphate | cytosol | 2.4.2.1 | 1580__SBML_DOT9SBML_DOT__peg_._619 | -
Nicotinate D-ribonucleotide:diphosphate phosphoribosyltransferase | PPi + Nicotinate ribonucleotide <-> PRPP + Niacin | cytosol | 2.4.2.11 | 1580__SBML_DOT9SBML_DOT__peg_._1735 or 1580__SBML_DOT9SBML_DOT__peg_._34 | -
Nicotinate-nucleotide:pyrophosphate phosphoribosyltransferase (carboxylating) | H+ + PRPP + Quinolinate -> CO2 + PPi + Nicotinate ribonucleotide | cytosol | 2.4.2.19 | 1580__SBML_DOT9SBML_DOT__peg_._656 | -
ATP:nicotinamide-nucleotide adenylyltransferase | ATP + Nicotinate ribonucleotide <-> PPi + Deamido-NAD | cytosol | 2.7.7.1, 2.7.7.18 | 1580__SBML_DOT9SBML_DOT__peg_._194 or 1580__SBML_DOT9SBML_DOT__peg_._194 | -
deamido-NAD+:ammonia ligase (AMP-forming) | ATP + NH3 + Deamido-NAD -> NAD + PPi + AMP + 2 H+ | cytosol | 6.3.1.5, 6.3.5.1 | 1580__SBML_DOT9SBML_DOT__peg_._1736 | -
N-Ribosylnicotinamide:orthophosphate ribosyltransferase | Phosphate + N-Ribosylnicotinamide <-> H+ + Nicotinamide + Ribose 1-phosphate | cytosol | 2.4.2.1 | 1580__SBML_DOT9SBML_DOT__peg_._619 | -
Nicotinamide amidohydrolase | H2O + Nicotinamide -> NH3 + Niacin | cytosol | 3.5.1.19, 3.5.1.4 | 1580__SBML_DOT9SBML_DOT__peg_._35 or 1580__SBML_DOT9SBML_DOT__peg_._974 | -
Nicotinamide ribonucleotide phosphohydrolase | H2O + Nicotinamide ribonucleotide -> Phosphate + N-Ribosylnicotinamide | cytosol | 3.1.3.5 | 1580__SBML_DOT9SBML_DOT__peg_._1438 or 1580__SBML_DOT9SBML_DOT__peg_._2427 | -
ATP:N-ribosylnicotinamide 5'-phosphotransferase | ATP + N-Ribosylnicotinamide <-> ADP + H+ + Nicotinamide ribonucleotide | cytosol | 2.7.1.22 | 1580__SBML_DOT9SBML_DOT__peg_._2043 | -
ATP:nicotinamide-nucleotide adenylyltransferase | ATP + Nicotinamide ribonucleotide <-> NAD + PPi | cytosol | 2.7.7.1, 2.7.7.18 | 1580__SBML_DOT9SBML_DOT__peg_._194 | -